Metabolic pathways - Xylophilus rhododendri (part 8 of 8)
KEGG pathway xyk01100
Organism: Xylophilus rhododendri (Prokaryotes > Bacteria > Betaproteobacteria > Xylophilus)
Genes are placed on KEGG's reference pathway by orthology. The organism may not use every step.

Further reactions
  4-Hydroxy-2-oxoglutarate <=> Glyoxylate. 4-Hydroxy-2-oxoglutarate <=> Pyruvate + Glyoxylate (R00470, EC 4.1.3.42). Catalysed by 2-dehydro-3-deoxyphosphogluconate aldolase / (4S)-4-hydroxy-2-oxoglutarate aldolase: eda.
  L-Asparagine <=> L-Aspartate. L-Asparagine + H2O <=> L-Aspartate + Ammonia (R00485, EC 3.5.1.1, 3.5.1.38). Catalysed by L-asparaginase: GT347_04280; glutamin-(asparagin-)ase: GT347_15600; L-asparaginase / beta-aspartyl-peptidase: GT347_20855.
  Formamide <=> Ammonia. Formamide + H2O <=> Formate + Ammonia (R00524, EC 3.5.1.49). Catalysed by formamidase: GT347_11315.
  Nitrile <=> Ammonia. Nitrile + 2 H2O <=> Carboxylate + Ammonia (R00540, EC 3.5.5.1). Catalysed by nitrilase: GT347_24975.
  ITP <=> IMP. ITP + H2O <=> IMP + Diphosphate (R00720, EC 3.6.1.66). Catalysed by XTP/dITP diphosphohydrolase: rdgB.
  ITP <=> IDP. ATP + IDP <=> ADP + ITP (R00722, EC 2.7.4.6). Catalysed by nucleoside-diphosphate kinase: GT347_23935.
  Ethanol <=> Acetaldehyde. Ethanol + NADP+ <=> Acetaldehyde + NADPH + H+ (R00746, EC 1.1.1.2). Catalysed by alcohol dehydrogenase (NADP+): GT347_13055, GT347_19185.
  Ethanol <=> Acetaldehyde. Ethanol + NAD+ <=> Acetaldehyde + NADH + H+ (R00754, EC 1.1.1.1). Catalysed by S-(hydroxymethyl)glutathione dehydrogenase / alcohol dehydrogenase: GT347_23365; alcohol dehydrogenase, propanol-preferring: GT347_21775.
  ADP-ribose <=> D-Ribose 5-phosphate. ADP-ribose + H2O <=> AMP + D-Ribose 5-phosphate (R01054, EC 3.6.1.13, 3.6.1.-). Catalysed by ADP-ribose diphosphatase: GT347_26260.
  O-Acetyl-L-homoserine <=> L-Homocysteine. O-Acetyl-L-homoserine + Hydrogen sulfide <=> L-Homocysteine + Acetate (R01287, EC 2.5.1.49). Catalysed by O-acetylhomoserine (thiol)-lyase: GT347_24395.
  Acyl-[acyl-carrier protein] <=> trans-2,3-Dehydroacyl-[acyl-carrier protein]. Acyl-[acyl-carrier protein] + NADP+ <=> trans-2,3-Dehydroacyl-[acyl-carrier protein] + NADPH + H+ (R01404, EC 1.3.1.10). Catalysed by enoyl-[acyl-carrier protein] reductase I: fabI.
  5-Methylcytosine <=> Thymine. 5-Methylcytosine + H2O <=> Thymine + Ammonia (R01411, EC 3.5.4.1). Catalysed by cytosine/creatinine deaminase: GT347_03450.
  D-Xylonate <=> 2-Dehydro-3-deoxy-D-xylonate. D-Xylonate <=> 2-Dehydro-3-deoxy-D-xylonate + H2O (R02429, EC 4.2.1.82). Catalysed by xylonate dehydratase: GT347_22435.
  Cob(I)alamin <=> Cobamide coenzyme. ATP + Cob(I)alamin <=> Triphosphate + Cobamide coenzyme (R01492, EC 2.5.1.17). Catalysed by cob(I)alamin adenosyltransferase: cobO.
  Deoxycytidine <=> dCMP. dCMP + H2O <=> Deoxycytidine + Orthophosphate (R01664, EC 3.1.3.5). Catalysed by 5'-nucleotidase: GT347_07545; 5'/3'-nucleotidase: surE; 5'-nucleotidase / UDP-sugar diphosphatase: GT347_12875.
  Pyridoxal <=> Pyridoxine. Pyridoxine + NADP+ <=> Pyridoxal + NADPH + H+ (R01708, EC 1.1.1.65). Catalysed by pyridoxine 4-dehydrogenase: GT347_20945.
  Pyridoxal <=> Pyridoxamine. Pyridoxamine + H2O + Oxygen <=> Pyridoxal + Ammonia + Hydrogen peroxide (R01710, EC 1.4.3.5). Catalysed by pyridoxamine 5'-phosphate oxidase: pdxH.
  Pyridoxal <=> Pyridoxine. Pyridoxine + Oxygen <=> Pyridoxal + Hydrogen peroxide (R01711, EC 1.4.3.5). Catalysed by pyridoxamine 5'-phosphate oxidase: pdxH.
  (R)-S-Lactoylglutathione <=> (R)-Lactate. (R)-S-Lactoylglutathione + H2O <=> Glutathione + (R)-Lactate (R01736, EC 3.1.2.6). Catalysed by hydroxyacylglutathione hydrolase: gloB (GT347_02280).
  2-Keto-D-gluconic acid <=> D-Gluconic acid. D-Gluconic acid + FAD <=> 2-Keto-D-gluconic acid + FADH2 (R01741, EC 1.1.99.3). Catalysed by gluconate 2-dehydrogenase alpha chain: GT347_26890; gluconate 2-dehydrogenase gamma chain: GT347_26895; gluconate 2-dehydrogenase (acceptor) , cytochrome c subunit: GT347_26885.
  O-Acetyl-L-homoserine <=> L-Homoserine. Acetyl-CoA + L-Homoserine <=> CoA + O-Acetyl-L-homoserine (R01776, EC 2.3.1.31). Catalysed by homoserine O-acetyltransferase/O-succinyltransferase: GT347_12940, GT347_13725.
  Quinate <=> 3-Dehydroquinate. Quinate + PQQ <=> PQQH2 + 3-Dehydroquinate (R01873, EC 1.1.5.8). Catalysed by quinate dehydrogenase (quinone): GT347_06455, GT347_26100.
  O-Acetyl-L-homoserine <=> L-Homocysteine. O-Acetyl-L-homoserine + Thiosulfate + Thioredoxin + H+ <=> L-Homocysteine + Sulfite + Thioredoxin disulfide + Acetate (R02026). Catalysed by O-acetylhomoserine (thiol)-lyase: GT347_24395.
  Imidazole-4-acetaldehyde <=> Imidazole-4-acetate. Imidazole-4-acetaldehyde + NAD+ + H2O <=> Imidazole-4-acetate + NADH + H+ (R04065, EC 1.2.1.3). Catalysed by aldehyde dehydrogenase (NAD+): GT347_06370, GT347_17840, GT347_24990.
  Arachidonate <=> Phosphatidylcholine. Phosphatidylcholine + H2O <=> 1-Acyl-sn-glycero-3-phosphocholine + Arachidonate (R01317, EC 3.1.1.4). Catalysed by phospholipase A1/A2: GT347_10530.
  Nicotinamide-beta-riboside <=> Nicotinamide D-ribonucleotide. Nicotinamide D-ribonucleotide + H2O <=> Nicotinamide-beta-riboside + Orthophosphate (R02323, EC 3.1.3.5). Catalysed by 5'-nucleotidase: GT347_07545; 5'/3'-nucleotidase: surE; 5'-nucleotidase / UDP-sugar diphosphatase: GT347_12875.
  Nicotinamide D-ribonucleotide <=> Nicotinate D-ribonucleotide. Nicotinamide D-ribonucleotide + H2O <=> Nicotinate D-ribonucleotide + Ammonia (R02322, EC 3.5.1.42). Catalysed by nicotinamide-nucleotide amidase: GT347_12020.
  2-Dehydro-3-deoxy-L-rhamnonate <=> 2,4-Diketo-3-deoxy-L-fuconate. 2-Dehydro-3-deoxy-L-rhamnonate + NAD+ <=> 2,4-Diketo-3-deoxy-L-fuconate + NADH + H+ (R11339, EC 1.1.1.401). Catalysed by 2-dehydro-3-deoxy-L-rhamnonate dehydrogenase (NAD+): GT347_22460.
  Deoxyuridine <=> dUMP. dUMP + H2O <=> Deoxyuridine + Orthophosphate (R02102, EC 3.1.3.5). Catalysed by 5'-nucleotidase: GT347_07545; 5'/3'-nucleotidase: surE; 5'-nucleotidase / UDP-sugar diphosphatase: GT347_12875.
  (R)-Lactaldehyde <=> Methylglyoxal. (R)-Lactaldehyde + NAD+ <=> Methylglyoxal + NADH + H+ (R02527, EC 1.1.1.79). Catalysed by glyoxylate/hydroxypyruvate reductase: GT347_04020, GT347_11300, GT347_13750, GT347_16610, GT347_24680.
  (R)-S-Lactoylglutathione <=> Methylglyoxal. (R)-S-Lactoylglutathione <=> Glutathione + Methylglyoxal (R02530, EC 4.4.1.5). Catalysed by lactoylglutathione lyase: gloA (GT347_03590).
  2-Keto-D-gluconic acid <=> 6-Phospho-2-dehydro-D-gluconate. ATP + 2-Keto-D-gluconic acid <=> ADP + 6-Phospho-2-dehydro-D-gluconate (R02658, EC 2.7.1.13). Catalysed by dehydrogluconokinase: GT347_16875.
  6-Phospho-2-dehydro-D-gluconate <=> 6-Phospho-D-gluconate. 6-Phospho-D-gluconate + NAD+ <=> 6-Phospho-2-dehydro-D-gluconate + NADH + H+ (R02032, EC 1.1.1.43). Catalysed by phosphogluconate 2-dehydrogenase: GT347_16870.
  6-Phospho-2-dehydro-D-gluconate <=> 6-Phospho-D-gluconate. 6-Phospho-D-gluconate + NADP+ <=> 6-Phospho-2-dehydro-D-gluconate + NADPH + H+ (R02034, EC 1.1.1.43). Catalysed by phosphogluconate 2-dehydrogenase: GT347_16870.
  beta-D-Fructose 6-phosphate <=> alpha-D-Glucose 6-phosphate. alpha-D-Glucose 6-phosphate <=> beta-D-Fructose 6-phosphate (R02740, EC 5.3.1.9). Catalysed by glucose-6-phosphate isomerase: GT347_09780.
  3-Oxoacyl-[acyl-carrier protein] <=> (3R)-3-Hydroxyacyl-[acyl-carrier protein]. (3R)-3-Hydroxyacyl-[acyl-carrier protein] + NADP+ <=> 3-Oxoacyl-[acyl-carrier protein] + NADPH + H+ (R02767, EC 1.1.1.100). Catalysed by 3-oxoacyl-[acyl-carrier protein] reductase: GT347_07100, GT347_08290, fabG, GT347_08785, GT347_12370, GT347_17025, GT347_19855, GT347_22015, GT347_26815, GT347_26980.
  (3R)-3-Hydroxyacyl-[acyl-carrier protein] <=> trans-2,3-Dehydroacyl-[acyl-carrier protein]. (3R)-3-Hydroxyacyl-[acyl-carrier protein] <=> trans-2,3-Dehydroacyl-[acyl-carrier protein] + H2O (R10208, EC 4.2.1.59). Catalysed by 3-hydroxyacyl-[acyl-carrier-protein] dehydratase: fabZ.
  UDP-N-acetylmuramoyl-L-alanine <=> UDP-N-acetylmuramoyl-L-alanyl-D-glutamate. ATP + UDP-N-acetylmuramoyl-L-alanine + D-Glutamate <=> ADP + Orthophosphate + UDP-N-acetylmuramoyl-L-alanyl-D-glutamate (R02783, EC 6.3.2.9). Catalysed by UDP-N-acetylmuramoylalanine--D-glutamate ligase: GT347_18240.
  UDP-N-acetylmuramoyl-L-alanyl-gamma-D-glutamyl-L-lysine <=> UDPMurNAc(oyl-L-Ala-D-gamma-Glu-L-Lys-D-Ala-D-Ala). ATP + UDP-N-acetylmuramoyl-L-alanyl-gamma-D-glutamyl-L-lysine + D-Alanyl-D-alanine <=> ADP + Orthophosphate + UDPMurNAc(oyl-L-Ala-D-gamma-Glu-L-Lys-D-Ala-D-Ala) (R04573, EC 6.3.2.10). Catalysed by UDP-N-acetylmuramoyl-tripeptide--D-alanyl-D-alanine ligase: murF.
  UDPMurNAc(oyl-L-Ala-D-gamma-Glu-L-Lys-D-Ala-D-Ala) <=> MurAc(oyl-L-Ala-D-gamma-Glu-L-Lys-D-Ala-D-Ala)-diphospho-undecaprenol. UDPMurNAc(oyl-L-Ala-D-gamma-Glu-L-Lys-D-Ala-D-Ala) + di-trans,poly-cis-Undecaprenyl phosphate <=> UMP + MurAc(oyl-L-Ala-D-gamma-Glu-L-Lys-D-Ala-D-Ala)-diphospho-undecaprenol (R05629, EC 2.7.8.13). Catalysed by phospho-N-acetylmuramoyl-pentapeptide-transferase: GT347_18235.
  XTP <=> Xanthosine 5'-phosphate. XTP + H2O <=> Xanthosine 5'-phosphate + Diphosphate (R02720, EC 3.6.1.66). Catalysed by XTP/dITP diphosphohydrolase: rdgB.
  Pantetheine <=> Pantetheine 4'-phosphate. ATP + Pantetheine <=> ADP + Pantetheine 4'-phosphate (R02971, EC 2.7.1.33). Catalysed by type III pantothenate kinase: GT347_07895.
  UDP-N-acetylmuramoyl-L-alanine <=> UDP-N-acetylmuramate. ATP + UDP-N-acetylmuramate + L-Alanine <=> ADP + Orthophosphate + UDP-N-acetylmuramoyl-L-alanine (R03193, EC 6.3.2.8). Catalysed by UDP-N-acetylmuramate--alanine ligase: GT347_18255.
  4-Trimethylammoniobutanal <=> 4-Trimethylammoniobutanoate. 4-Trimethylammoniobutanal + NAD+ + H2O <=> 4-Trimethylammoniobutanoate + NADH + H+ (R03283, EC 1.2.1.3). Catalysed by aldehyde dehydrogenase (NAD+): GT347_06370, GT347_17840, GT347_24990.
  2-Carboxy-2,5-dihydro-5-oxofuran-2-acetate <=> 3-Carboxy-cis,cis-muconate (R03307, EC 5.5.1.2). Catalysed by 3-carboxy-cis,cis-muconate cycloisomerase: GT347_23205, GT347_26710.
  3-Carboxy-cis,cis-muconate <=> 3,4-Dihydroxybenzoate. 3,4-Dihydroxybenzoate + Oxygen <=> 3-Carboxy-cis,cis-muconate (R01631, EC 1.13.11.3). Catalysed by protocatechuate 3,4-dioxygenase, alpha subunit: pcaG (GT347_23185); protocatechuate 3,4-dioxygenase, beta subunit: pcaH (GT347_23190).
  L-Hydroxylysine <=> 5-Phosphooxy-L-lysine. GTP + L-Hydroxylysine <=> GDP + 5-Phosphooxy-L-lysine (R03378, EC 2.7.1.81). Catalysed by hydroxylysine kinase: GT347_03140.
  2-Carboxy-2,5-dihydro-5-oxofuran-2-acetate <=> 2-Oxo-2,3-dihydrofuran-5-acetate. 2-Carboxy-2,5-dihydro-5-oxofuran-2-acetate <=> 2-Oxo-2,3-dihydrofuran-5-acetate + CO2 (R03470, EC 4.1.1.44). Catalysed by 4-carboxymuconolactone decarboxylase: GT347_05800, GT347_05920, GT347_17005, GT347_17835, GT347_23200.
  3'-AMP <=> Adenosine. 3'-AMP + H2O <=> Adenosine + Orthophosphate (R01562, EC 3.1.3.6). Catalysed by 5'/3'-nucleotidase: surE.
  3'-UMP <=> Uridine. 3'-UMP + H2O <=> Uridine + Orthophosphate (R01877, EC 3.1.3.6). Catalysed by 5'/3'-nucleotidase: surE.
  Cyanate <=> Carbamate. Cyanate + H+ + HCO3- <=> CO2 + Carbamate (R03546, EC 4.2.1.104). Catalysed by cyanate lyase: cynS (GT347_18750).
  Carbamate <=> Carbamoyl phosphate. ATP + Carbamate <=> ADP + Carbamoyl phosphate (R01395, EC 6.3.5.5). Catalysed by carbamoyl-phosphate synthase large subunit: carB; carbamoyl-phosphate synthase small subunit: carA.
  Hydrogen selenide <=> Selenophosphoric acid. ATP + Hydrogen selenide + H2O <=> AMP + Selenophosphoric acid + Orthophosphate (R03595, EC 2.7.9.3). Catalysed by selenide, water dikinase: selD (GT347_03285).
  Selenophosphoric acid <=> L-Selenocysteinyl-tRNA(Sec). L-Seryl-tRNA(Sec) + Selenophosphoric acid <=> L-Selenocysteinyl-tRNA(Sec) + Orthophosphate (R08219, EC 2.9.1.1). Catalysed by L-seryl-tRNA(Ser) seleniumtransferase: GT347_11475.
  Linoleate <=> Phosphatidylcholine. Phosphatidylcholine + H2O <=> 1-Acyl-sn-glycero-3-phosphocholine + Linoleate (R07064, EC 3.1.1.4). Catalysed by phospholipase A1/A2: GT347_10530.
  Glutaminyl-tRNA <=> L-Glutamine. ATP + L-Glutamine + tRNA(Gln) <=> AMP + Diphosphate + Glutaminyl-tRNA (R03652, EC 6.1.1.18). Catalysed by glutaminyl-tRNA synthetase: GT347_00555.
  Aminoacetone <=> Methylglyoxal. Aminoacetone + H2O + Oxygen <=> Methylglyoxal + Ammonia + Hydrogen peroxide (R02529, EC 1.4.3.21). Catalysed by primary-amine oxidase: GT347_23070.
  Phylloquinone <=> Phylloquinol. Phylloquinone + NADH + H+ <=> Phylloquinol + NAD+ (R03816, EC 1.6.5.2). Catalysed by NAD(P)H dehydrogenase (quinone): GT347_24295; NAD(P)H dehydrogenase (quinone): GT347_25775.
  Glutaminyl-tRNA <=> L-Glutamyl-tRNA(Gln). Glutaminyl-tRNA + L-Glutamate + Orthophosphate + ADP <=> L-Glutamyl-tRNA(Gln) + L-Glutamine + ATP + H2O (R03905, EC 6.3.5.7). Catalysed by aspartyl-tRNA(Asn)/glutamyl-tRNA(Gln) amidotransferase subunit A: GT347_06015, GT347_06180, GT347_07200, GT347_13715, gatA (GT347_14305), GT347_18875, GT347_19275; aspartyl-tRNA(Asn)/glutamyl-tRNA(Gln) amidotransferase subunit B: gatB (GT347_14300); aspartyl-tRNA(Asn)/glutamyl-tRNA(Gln) amidotransferase subunit C: gatC (GT347_14310).
  3'-CMP <=> Cytidine. 3'-CMP + H2O <=> Cytidine + Orthophosphate (R02370, EC 3.1.3.6). Catalysed by 5'/3'-nucleotidase: surE.
  3-Hydroxyisovaleryl-CoA <=> 3-Methylcrotonyl-CoA. 3-Hydroxyisovaleryl-CoA <=> 3-Methylcrotonyl-CoA + H2O (R04137, EC 4.2.1.17). Catalysed by enoyl-CoA hydratase: GT347_16565.
  (2S,3S)-3-Hydroxy-2-methylbutanoyl-CoA <=> 2-Methylbut-2-enoyl-CoA. (2S,3S)-3-Hydroxy-2-methylbutanoyl-CoA <=> 2-Methylbut-2-enoyl-CoA + H2O (R04204, EC 4.2.1.17). Catalysed by enoyl-CoA hydratase: GT347_16565.
  2-Methylbut-2-enoyl-CoA <=> (S)-2-Methylbutanoyl-CoA. (S)-2-Methylbutanoyl-CoA + Acceptor <=> 2-Methylbut-2-enoyl-CoA + Reduced acceptor (R03172, EC 1.3.8.7). Catalysed by acyl-CoA dehydrogenase: GT347_01940, GT347_05420, GT347_11625, GT347_25420.
  2-Pyrone-4,6-dicarboxylate <=> (1E)-4-Oxobut-1-ene-1,2,4-tricarboxylate. 2-Pyrone-4,6-dicarboxylate + H2O <=> (1E)-4-Oxobut-1-ene-1,2,4-tricarboxylate (R04277, EC 3.1.1.57). Catalysed by 2-pyrone-4,6-dicarboxylate lactonase: GT347_11365, GT347_11560, GT347_26755.
  O-1-Alk-1-enyl-2-acyl-sn-glycero-3-phosphoethanolamine <=> 1-Alkenyl-2-acylglycerol. O-1-Alk-1-enyl-2-acyl-sn-glycero-3-phosphoethanolamine + H2O <=> 1-Alkenyl-2-acylglycerol + Ethanolamine phosphate (R07381, EC 3.1.4.3). Catalysed by phospholipase C: GT347_21740.
  4-Carboxy-4-hydroxy-2-oxoadipate <=> (1E)-4-Oxobut-1-ene-1,2,4-tricarboxylate. 4-Carboxy-4-hydroxy-2-oxoadipate <=> (1E)-4-Oxobut-1-ene-1,2,4-tricarboxylate + H2O (R04478, EC 4.2.1.83). Catalysed by 4-oxalmesaconate hydratase: GT347_10980.
  Phenylpropanoate <=> cis-3-(Carboxy-ethyl)-3,5-cyclo-hexadiene-1,2-diol. Phenylpropanoate + Oxygen + NADH + H+ <=> cis-3-(Carboxy-ethyl)-3,5-cyclo-hexadiene-1,2-diol + NAD+ (R06782, EC 1.14.12.19). Catalysed by 3-phenylpropionate/trans-cinnamate dioxygenase ferredoxin reductase component: GT347_17930; 3-phenylpropionate/trans-cinnamate dioxygenase ferredoxin component: GT347_17925.
  5-Hydroxyindoleacetaldehyde <=> 5-Hydroxyindoleacetate. 5-Hydroxyindoleacetaldehyde + NAD+ + H2O <=> 5-Hydroxyindoleacetate + H+ + NADH (R04903, EC 1.2.1.3). Catalysed by aldehyde dehydrogenase (NAD+): GT347_06370, GT347_17840, GT347_24990.
  5-Hydroxykynurenamine <=> 5-Hydroxykynurenine. 5-Hydroxykynurenamine + CO2 <=> 5-Hydroxykynurenine (R04909, EC 4.1.1.28). Catalysed by aromatic-L-amino-acid/L-tryptophan decarboxylase: GT347_02115.
  L-Selenocystathionine <=> Selenohomocysteine. L-Selenocystathionine + H2O <=> Selenohomocysteine + Ammonia + Pyruvate (R04941, EC 4.4.1.13). Catalysed by cysteine-S-conjugate beta-lyase: metC, GT347_26285.
  Selenohomocysteine <=> L-Selenomethionine. Selenohomocysteine + 5-Methyltetrahydropteroyltri-L-glutamate <=> L-Selenomethionine + Tetrahydropteroyltri-L-glutamate (R09365, EC 2.1.1.13, 2.1.1.14). Catalysed by 5-methyltetrahydrofolate--homocysteine methyltransferase: GT347_12640, metH; 5-methyltetrahydropteroyltriglutamate--homocysteine methyltransferase: GT347_00925, metE.
  L-Selenomethionine <=> Selenomethionyl-tRNA(Met). ATP + L-Selenomethionine + tRNA(Met) <=> AMP + Diphosphate + Selenomethionyl-tRNA(Met) (R04773, EC 6.1.1.10). Catalysed by methionyl-tRNA synthetase: metG (GT347_23330).
  Guanosine 3'-phosphate <=> Guanosine. Guanosine 3'-phosphate + H2O <=> Guanosine + Orthophosphate (R02148, EC 3.1.3.6). Catalysed by 5'/3'-nucleotidase: surE.
  trans-3-Chloroacrylic acid <=> trans-3-Chloroallyl aldehyde. trans-3-Chloroallyl aldehyde + H2O <=> trans-3-Chloroacrylic acid + 2 H+ (R05237, EC 1.2.1.3). Catalysed by aldehyde dehydrogenase (NAD+): GT347_06370, GT347_17840, GT347_24990.
  trans-3-Chloroallyl aldehyde <=> trans-3-Chloro-2-propene-1-ol. trans-3-Chloro-2-propene-1-ol + NAD+ <=> trans-3-Chloroallyl aldehyde + NADH + H+ (R05233, EC 1.1.1.1). Catalysed by S-(hydroxymethyl)glutathione dehydrogenase / alcohol dehydrogenase: GT347_23365; alcohol dehydrogenase, propanol-preferring: GT347_21775.
  trans-3-Chloro-2-propene-1-ol <=> trans-1,3-Dichloropropene. trans-1,3-Dichloropropene + H2O <=> trans-3-Chloro-2-propene-1-ol + Hydrochloric acid (R05367, EC 3.8.1.5). Catalysed by haloalkane dehalogenase: tadA (GT347_26605).
  cis-3-Chloroacrylic acid <=> cis-3-Chloroallyl aldehyde. cis-3-Chloroallyl aldehyde + H2O <=> cis-3-Chloroacrylic acid + 2 H+ (R05238, EC 1.2.1.3). Catalysed by aldehyde dehydrogenase (NAD+): GT347_06370, GT347_17840, GT347_24990.
  cis-3-Chloroallyl aldehyde <=> cis-3-Chloro-2-propene-1-ol. cis-3-Chloro-2-propene-1-ol + NAD+ <=> cis-3-Chloroallyl aldehyde + NADH + H+ (R05234, EC 1.1.1.1). Catalysed by S-(hydroxymethyl)glutathione dehydrogenase / alcohol dehydrogenase: GT347_23365; alcohol dehydrogenase, propanol-preferring: GT347_21775.
  cis-3-Chloro-2-propene-1-ol <=> cis-1,3-Dichloropropene. cis-1,3-Dichloropropene + H2O <=> cis-3-Chloro-2-propene-1-ol + Hydrochloric acid (R05368, EC 3.8.1.5). Catalysed by haloalkane dehalogenase: tadA.
  Chloroacetic acid <=> Chloroacetaldehyde. Chloroacetaldehyde + NAD+ + H2O <=> Chloroacetic acid + NADH + H+ (R05286, EC 1.2.1.3). Catalysed by aldehyde dehydrogenase (NAD+): GT347_06370, GT347_17840, GT347_24990.
  2-Chloroethanol <=> 1,2-Dichloroethane. 1,2-Dichloroethane + H2O <=> 2-Chloroethanol + Hydrochloric acid (R05284, EC 3.8.1.5). Catalysed by haloalkane dehalogenase: tadA.
  Chloroacetic acid <=> Glycolate. Chloroacetic acid + H2O <=> Glycolate + Hydrochloric acid (R05287, EC 3.8.1.2, 3.8.1.3). Catalysed by 2-haloacid dehalogenase: GT347_06800; haloacetate dehalogenase: GT347_26585.
  1-Carboxybiuret <=> Urea-1,3-dicarboxylate. 1-Carboxybiuret + H2O <=> Urea-1,3-dicarboxylate + Ammonia (R12333, EC 3.5.1.131). Catalysed by 1-carboxybiuret hydrolase: GT347_08325, GT347_14710.
  D-Galactarate <=> 5-Dehydro-4-deoxy-D-glucarate. D-Galactarate <=> 5-Dehydro-4-deoxy-D-glucarate + H2O (R05608, EC 4.2.1.42). Catalysed by galactarate dehydratase: garD (GT347_22830); L-talarate/galactarate dehydratase: GT347_00410.
  L-Allothreonine <=> Glycine. L-Allothreonine <=> Glycine + Acetaldehyde (R06171, EC 4.1.2.48). Catalysed by threonine aldolase: GT347_11090.
  (R,R)-Tartaric acid <=> 2-Hydroxy-3-oxosuccinate. (R,R)-Tartaric acid + NAD+ <=> 2-Hydroxy-3-oxosuccinate + NADH + H+ (R06180, EC 1.1.1.93). Catalysed by tartrate dehydrogenase/decarboxylase / D-malate dehydrogenase: GT347_21505, GT347_24650.
  1-(1-Alkenyl)-sn-glycero-3-phosphoethanolamine <=> O-1-Alk-1-enyl-2-acyl-sn-glycero-3-phosphoethanolamine. O-1-Alk-1-enyl-2-acyl-sn-glycero-3-phosphoethanolamine + H2O <=> 1-(1-Alkenyl)-sn-glycero-3-phosphoethanolamine + Carboxylate (R07379, EC 3.1.1.4). Catalysed by phospholipase A1/A2: GT347_10530.
  Ethanol <=> Acetaldehyde. Ethanol + Ubiquinone <=> Acetaldehyde + Ubiquinol (R09479, EC 1.1.5.5). Catalysed by alcohol dehydrogenase (quinone), cytochrome c subunit: GT347_26885.
  Biotin sulfoxide <=> Biotin. Biotin sulfoxide + NADPH + H+ <=> Biotin + NADP+ + H2O (R10127, EC 1.-.-.-). Catalysed by biotin/methionine sulfoxide reductase: GT347_03545, GT347_10420.
  2-Dehydro-3-deoxy-L-fuconate <=> 2,4-Diketo-3-deoxy-L-fuconate. 2-Dehydro-3-deoxy-L-fuconate + NAD+ <=> 2,4-Diketo-3-deoxy-L-fuconate + NADH + H+ (R10690, EC 1.1.1.434). Catalysed by 2-dehydro-3-deoxy-L-fuconate 4-dehydrogenase: GT347_22470.
  Propane <=> Propan-2-ol. Propane + NADH + H+ + Oxygen <=> Propan-2-ol + NAD+ + H2O (R10702, EC 1.14.13.227). Catalysed by propane 2-monooxygenase large subunit: GT347_05735; propane 2-monooxygenase small subunit: GT347_05725; propane monooxygenase reductase component: GT347_05730; propane monooxygenase coupling protein: GT347_05720.
  Propan-2-ol <=> Acetone. Propan-2-ol + NAD+ <=> Acetone + NADH + H+ (R10703, EC 1.1.1.-). Catalysed by NAD+-dependent secondary alcohol dehydrogenase Adh1: GT347_05745.
  (S)-2-Aminobutanoate <=> 2-Oxobutanoate. (S)-2-Aminobutanoate + 2-Oxoglutarate <=> 2-Oxobutanoate + L-Glutamate (R10991, EC 2.6.1.42). Catalysed by branched-chain amino acid aminotransferase: GT347_14190, GT347_17660.
  (S)-2-Aminobutanoate <=> gamma-L-Glutamyl-L-2-aminobutyrate. ATP + L-Glutamate + (S)-2-Aminobutanoate <=> ADP + Orthophosphate + gamma-L-Glutamyl-L-2-aminobutyrate (R10993, EC 6.3.2.2). Catalysed by glutamate---cysteine ligase: gshA.
  gamma-L-Glutamyl-L-2-aminobutyrate <=> Ophthalmate. ATP + gamma-L-Glutamyl-L-2-aminobutyrate + Glycine <=> ADP + Orthophosphate + Ophthalmate (R10994, EC 6.3.2.3). Catalysed by glutathione synthase: gshB.
  H. pylori KDO2-lipid IVA <=> Stearoyl-KDO2-lipid IVA. Octadecanoyl-[acyl-carrier protein] + H. pylori KDO2-lipid IVA <=> Stearoyl-KDO2-lipid IVA + Acyl-carrier protein (R12193, EC 2.3.1.-). Catalysed by Kdo2-lipid IVA lauroyltransferase/acyltransferase: GT347_09680, GT347_09685.
  Acyl-[acyl-carrier protein] <=> Acyl phosphate. Acyl-[acyl-carrier protein] + Orthophosphate <=> Acyl phosphate + Acyl-carrier protein (R12240, EC 2.3.1.274). Catalysed by phosphate acyltransferase: plsX (GT347_08590).
  2-Aminoethylphosphonate <=> Phosphonoacetaldehyde. 2-Aminoethylphosphonate + Oxygen + H2O <=> Phosphonoacetaldehyde + Ammonia + Hydrogen peroxide (R13389, EC 1.5.3.27). Catalysed by 2-(methylaminoethyl)phosphonate oxidase: GT347_25750.
  Triuret <=> 1-Carboxybiuret. Triuret + H2O <=> 1-Carboxybiuret + Ammonia (R13636, EC 3.5.2.-). Catalysed by triuret hydrolase: GT347_08335.
  Acyl-[acyl-carrier protein] + Malonyl-[acyl-carrier protein] <=> 3-Oxoacyl-[acyl-carrier protein] + CO2 + Acyl-carrier protein (R02768, EC 2.3.1.179). Catalysed by 3-oxoacyl-[acyl-carrier-protein] synthase II: fabF.
  1,3,4,6-Tetrachloro-1,4-cyclohexadiene + H2O <=> 2,4,5-Trichloro-2,5-cyclohexadiene-1-ol + Hydrochloric acid (R05369, EC 3.8.1.5). Catalysed by haloalkane dehalogenase: tadA.
  2,4,5-Trichloro-2,5-cyclohexadiene-1-ol + H2O <=> 2,5-Dichloro-2,5-cyclohexadiene-1,4-diol + Hydrochloric acid (R05370, EC 3.8.1.5). Catalysed by haloalkane dehalogenase: tadA.

Other genes on the map
  petA (GT347_09350): ubiquinol-cytochrome c reductase iron-sulfur subunit [K00411; EC 7.1.1.8]
  GT347_09345: cytochrome bc complex cytochrome b subunit [K00412]
  GT347_09340: cytochrome c1 [K00413]
  cydX (GT347_20710): cytochrome bd-I oxidase subunit CydX [K00424; EC 7.1.1.7]
  GT347_21190: acyl-CoA desaturase [K00507; EC 1.14.19.1]
  atpB (GT347_14550): F0F1 ATP synthase subunit A [K02108]
  GT347_14560: F0F1 ATP synthase subunit B [K02109]
  atpE (GT347_14555): F0F1 ATP synthase subunit C [K02110]
  GT347_14570: F0F1 ATP synthase subunit alpha [K02111; EC 7.1.2.2, 7.2.2.1]
  atpD (GT347_14580): F0F1 ATP synthase subunit beta [K02112; EC 7.1.2.2, 7.2.2.1]
  GT347_14565: F0F1 ATP synthase subunit delta [K02113]
  GT347_14585: F0F1 ATP synthase subunit epsilon [K02114]
  atpG (GT347_14575): F0F1 ATP synthase subunit gamma [K02115]
  GT347_16315: cytochrome c oxidase assembly protein [K02258]
  ctaD (GT347_16310): cytochrome c oxidase subunit I [K02274; EC 7.1.1.9]
  coxB (GT347_04900): cytochrome c oxidase subunit II [K02275; EC 7.1.1.9]
  coxB (GT347_16305): cytochrome c oxidase subunit II [K02275; EC 7.1.1.9]
  GT347_04890: cytochrome c oxidase subunit 3 family protein [K02276; EC 7.1.1.9]
  GT347_16325: cytochrome c oxidase subunit 3 [K02276; EC 7.1.1.9]
  GT347_04885: oxidase [K02277; EC 7.1.1.9]
  cyoC (GT347_00800): cytochrome o ubiquinol oxidase subunit III [K02299]
  cyoD (GT347_00795): cytochrome o ubiquinol oxidase subunit IV [K02300]
  GT347_18770: 2Fe-2S iron-sulfur cluster binding domain-containing protein [K02639]
  GT347_17690: penicillin-binding protein 2 [K03587; EC 3.4.16.4]
  GT347_18220: penicillin-binding protein 2 [K03587; EC 3.4.16.4]
  GT347_18520: monofunctional biosynthetic peptidoglycan transglycosylase [K03814; EC 2.4.99.28]
  GT347_00575: penicillin-binding protein [K05366; EC 2.4.99.28, 3.4.16.4]
  GT347_09605: PBP1A family penicillin-binding protein [K05366; EC 2.4.99.28, 3.4.16.4]
  pbpC (GT347_24105): penicillin-binding protein 1C [K05367; EC 2.4.99.28]
  mrdA (GT347_14330): penicillin-binding protein 2 [K05515; EC 3.4.16.4]
  GT347_10935: serine-type D-Ala-D-Ala carboxypeptidase [K07258; EC 3.4.16.4]
  GT347_14405: D-alanyl-D-alanine carboxypeptidase [K07258; EC 3.4.16.4]
  dacB (GT347_13505): D-alanyl-D-alanine carboxypeptidase/D-alanyl-D-alanine-endopeptidase [K07259; EC 3.4.16.4, 3.4.21.-]
  GT347_20765: cytochrome C' [K08738]
  GT347_23580: c-type cytochrome [K08738]
  GT347_02840: alpha-hydroxy-acid oxidizing protein [K29125; EC 1.1.5.15]
  GT347_23225: alpha-hydroxy-acid oxidizing protein [K29125; EC 1.1.5.15]
  GT347_24115: L-lactate dehydrogenase [K29125; EC 1.1.5.15]
  GT347_26555: alpha-hydroxy-acid oxidizing protein [K29125; EC 1.1.5.15]

Modules complete in this genome
  Serine biosynthesis, glycerate-3P => serine (M00020)
  Tryptophan biosynthesis, chorismate => tryptophan (M00023)
  Riboflavin biosynthesis, plants and bacteria, GTP => riboflavin/FMN/FAD (M00125)
  Tetrahydrofolate biosynthesis, GTP => THF (M00126)
  Histidine biosynthesis, PRPP => histidine (M00026)
  Ornithine biosynthesis, glutamate => ornithine (M00028)
  Adenine ribonucleotide biosynthesis, IMP => ADP,ATP (M00049)
  Guanine ribonucleotide biosynthesis, IMP => GDP,GTP (M00050)
  Pyrimidine ribonucleotide biosynthesis, UMP => UDP/UTP,CDP/CTP (M00052)
  Deoxyribonucleotide biosynthesis, ADP/GDP/CDP/UDP => dATP/dGTP/dCTP/dUTP (M00053)
  beta-Oxidation, acyl-CoA synthesis (M00086)
  CMP-KDO biosynthesis, ribulose-5P => CMP-KDO (M00063)
  Cytochrome bd ubiquinol oxidase (M00153)
  NADH:quinone oxidoreductase, prokaryotes (M00144)
  Citrate cycle, first carbon oxidation, oxaloacetate => 2-oxoglutarate (M00010)
  Glyoxylate cycle (M00012)
  Glycolysis, core module involving three-carbon compounds (M00002)
  Gluconeogenesis, oxaloacetate => fructose-6P (M00003)
  PRPP biosynthesis, ribose-5P => PRPP (M00005)
  Glutathione biosynthesis, glutamate => glutathione (M00118)
  Pentose phosphate pathway, non-oxidative phase, fructose-6P => ribose-5P (M00007)
  Proline biosynthesis, glutamate => proline (M00015)
  Lysine biosynthesis, succinyl-DAP pathway, aspartate => lysine (M00016)
  Threonine biosynthesis, aspartate => homoserine => threonine (M00018)
  Coenzyme A biosynthesis, pantothenate => CoA (M00120)
  Cobalamin biosynthesis, cobyrinate a,c-diamide => cobalamin (M00122)
  Biotin biosynthesis, pimeloyl-ACP/CoA => biotin (M00123)
  Cytochrome bc1 complex respiratory unit (M00151)
  Cytochrome c oxidase, prokaryotes (M00155)
  Cytochrome o ubiquinol oxidase (M00417)
  Nicotinate degradation, nicotinate => fumarate (M00622)
  Trehalose biosynthesis, D-glucose-1P => trehalose (M00565)
  F-type ATPase, prokaryotes and chloroplasts (M00157)
  Leucine biosynthesis, 2-oxoisovalerate => 2-oxoisocaproate (M00432)
  Fatty acid biosynthesis, initiation (M00082)
  Fatty acid biosynthesis, elongation (M00083)
  CAM (Crassulacean acid metabolism), dark (M00168)
  Pyruvate oxidation, pyruvate => acetyl-CoA (M00307)
  beta-Oxidation (M00087)
  Phosphatidylethanolamine (PE) biosynthesis, PA => PS => PE (M00093)
  Arginine biosynthesis, ornithine => arginine (M00844)
  dTDP-L-Rha biosynthesis, Glc-1P => dTDP-L-Rha (M00793)
  Glycogen biosynthesis, glucose-1P => glycogen/starch (M00854)
  Lipoic acid biosynthesis, plants and bacteria, octanoyl-ACP => dihydrolipoyl-E2/H (M00881)
  Pyrimidine deoxyribonucleotide biosynthesis, UDP => dTTP (M00938)
  Pyrimidine degradation, uracil => 3-hydroxypropanoate (M00939)
  Proline degradation, proline => glutamate (M00970)
  Guanine ribonucleotide degradation, GMP => Urate (M00959)
  UDP-GlcNAc biosynthesis, prokaryotes, Fru-6P => UDP-GlcNAc (M00909)
  Adenine ribonucleotide degradation, AMP => Urate (M00958)
  UDP-MurNAc biosynthesis, Fru-6P => UDP-MurNAc (M00995)
  PreQ1 biosynthesis, GTP => 7-Aminomethyl-7-deazaguanine (M00988)
  GDP-L-Col biosynthesis, GDP-Man => GDP-L-Col (M01017)
  UDP-MurNAc biosynthesis, anhMurNAc => UDP-MurNAc (M00996)
  GDP-Man biosynthesis, Fru-6P => GDP-Man (M01000)

Related pathways
  Glycolysis / Gluconeogenesis; Citrate cycle (TCA cycle); Pentose phosphate pathway; Pentose and glucuronate interconversions; Fructose and mannose metabolism; Galactose metabolism; Ascorbate and aldarate metabolism; Fatty acid biosynthesis; Fatty acid degradation; Ubiquinone and other terpenoid-quinone biosynthesis; Oxidative phosphorylation; Arginine biosynthesis; Purine metabolism; Pyrimidine metabolism; Alanine, aspartate and glutamate metabolism; Glycine, serine and threonine metabolism; Monobactam biosynthesis; Cysteine and methionine metabolism; Valine, leucine and isoleucine degradation; Valine, leucine and isoleucine biosynthesis; Lysine biosynthesis; Lysine degradation; Penicillin and cephalosporin biosynthesis; Arginine and proline metabolism; Carbapenem biosynthesis; Histidine metabolism; Tyrosine metabolism; Phenylalanine metabolism; Chlorocyclohexane and chlorobenzene degradation; Benzoate degradation; Fluorobenzoate degradation; Tryptophan metabolism; Phenylalanine, tyrosine and tryptophan biosynthesis; Novobiocin biosynthesis; beta-Alanine metabolism; Selenocompound metabolism; Cyanoamino acid metabolism; D-Amino acid metabolism; Glutathione metabolism; Starch and sucrose metabolism; Amino sugar and nucleotide sugar metabolism; Streptomycin biosynthesis; Polyketide sugar unit biosynthesis; Acarbose and validamycin biosynthesis; Lipopolysaccharide biosynthesis; O-Antigen nucleotide sugar biosynthesis; Exopolysaccharide biosynthesis; Peptidoglycan biosynthesis; Teichoic acid biosynthesis; Glycerolipid metabolism; Inositol phosphate metabolism; Glycerophospholipid metabolism; Ether lipid metabolism; alpha-Linolenic acid metabolism; Pyruvate metabolism; Dioxin degradation; Xylene degradation; Toluene degradation; Polycyclic aromatic hydrocarbon degradation; Chloroalkane and chloroalkene degradation; Naphthalene degradation; Aminobenzoate degradation; Glyoxylate and dicarboxylate metabolism; Nitrotoluene degradation; Propanoate metabolism; Styrene degradation; Butanoate metabolism; C5-Branched dibasic acid metabolism; One carbon pool by folate; Methane metabolism; Carbon fixation by Calvin cycle; Other carbon fixation pathways; Thiamine metabolism; Riboflavin metabolism; Vitamin B6 metabolism; Nicotinate and nicotinamide metabolism; Pantothenate and CoA biosynthesis; Biotin metabolism; Lipoic acid metabolism; Folate biosynthesis; Atrazine degradation; Porphyrin metabolism; Terpenoid backbone biosynthesis; Carotenoid biosynthesis; Pinene, camphor and geraniol degradation; Nitrogen metabolism; Sulfur metabolism; Caprolactam degradation; Biosynthesis of various plant secondary metabolites; Biosynthesis of unsaturated fatty acids
